Organism: Bos taurus
Category: Metabolite Pathway / Metabolic
Propagated by homology from SMP0026462

Summary:
A triglyceride (TG, triacylglycerol, TAG, or triacylglyceride) is an ester derived from glycerol and three fatty acids. Triglycerides are the main constituents of body fat in humans and other animals, as well as vegetable fat. They are also present in the blood to enable the bidirectional transference of adipose fat and blood glucose from the liver, and are a major component of human skin oils. (Wikipedia) De novo biosynthesis of triglycerides is also known as the phosphatidic acid pathway, and it is mainly associated with the liver and adipose tissue. All membrane-localized enzymes are coloured dark green in the image. First, dihydroxyacetone phosphate (or glycerone phosphate) from glycolysis is used by the cytosolic enzyme glycerol-3-phosphate dehydrogenase [NAD(+)] to synthesize sn-glycerol 3-phosphate. Second, the mitochondrial outer membrane enzyme glycerol-3-phosphate acyltransferase esterifies an acyl-group to the sn-1 position of sn-glycerol 3-phosphate to form 1-acyl-sn-glycerol 3-phosphate (lysophosphatidic acid or LPA). The next three steps are localized to the endoplasmic reticulum membrane. The enzyme 1-acyl-sn-glycerol-3-phosphate acyltransferase converts LPA into phosphatidic acid (1,2-diacyl-sn-glycerol 3-phosphate) by esterifying an acyl-group to the sn-2 position of the glycerol backbone. Next, magnesium-dependent phosphatidate phosphatase catalyzes the conversion of phosphatidic acid into diacylglycerol. Last, the enzyme diacylglycerol O-acyltransferase synthesizes triacylglycerol from diacylglycerol and a fatty acyl-CoA.

Proteins:
Glycerol-3-phosphate dehydrogenase [NAD(+)], cytoplasmic (GPD1, Q5EA88)

Metabolites:
Coenzyme A; DG(21:0/19:0/0:0); Dihydroxyacetone phosphate; Glycerol 3-phosphate; Heneicosanoyl-CoA; Hydrogen Ion; LysoPA(21:0/0:0); NAD; NADH; Nonadecanoyl-CoA; PA(21:0/19:0); Phosphate; TG(21:0/19:0/19:0); Water

Reactions among these elements:
1. Dihydroxyacetone phosphate + NADH => Glycerol 3-phosphate + NAD; catalysed by Glycerol-3-phosphate dehydrogenase [NAD(+)], cytoplasmic (GPD1)
2. Heneicosanoyl-CoA + Glycerol 3-phosphate => Coenzyme A + LysoPA(21:0/0:0); catalysed by Glycerol-3-phosphate acyltransferase (GNPAT)
3. LysoPA(21:0/0:0) + Nonadecanoyl-CoA => Coenzyme A + PA(21:0/19:0); catalysed by 1-Acyl-sn-glycerol-3-phosphate acyltransferase
4. PA(21:0/19:0) + Water => DG(21:0/19:0/0:0) + Phosphate; catalysed by Phosphatidate phosphatase
5. DG(21:0/19:0/0:0) + Nonadecanoyl-CoA => TG(21:0/19:0/19:0) + Coenzyme A; catalysed by Diacylglycerol O-acyltransferase

References:
PMID 16305752, PMID 16276094, PMID 11860120, PMID 19393038, PMID 11827942, PMID 12077321

Pathway: De Novo Triacylglycerol Biosynthesis TG(21:0/19:0/19:0) (SMP0158407)